Formation and hydrolysis of cholesterol esters in Homo sapiens
Subsystem of blankName (saracardoso/Metabolic_Models), a genome-scale metabolic model of Homo sapiens. It holds 173 reactions and 4 genes.

1. MAR03538, EC 3.1.1.13
   cholesterol-ester-laur + H2O -> cholesterol + H+ + lauric acid  (lysosome)
   Genes: LIPA or CEL
   KEGG R02115; MetaNetX MNXR107315 Closed in the default model.

2. MAR03539, EC 3.1.1.13
   cholesterol-ester-tridec + H2O -> cholesterol + H+ + tridecylic acid  (lysosome)
   Genes: LIPA or CEL
   KEGG R02115; MetaNetX MNXR107315 Closed in the default model.

3. MAR03540, EC 3.1.1.13
   cholesterol-ester-myrist + H2O -> cholesterol + H+ + myristic acid  (lysosome)
   Genes: LIPA or CEL
   KEGG R02115; MetaNetX MNXR107315 Closed in the default model.

4. MAR03541, EC 3.1.1.13
   cholesterol-ester-9-tetrade + H2O -> (9E)-tetradecenoic acid + cholesterol + H+  (lysosome)
   Genes: LIPA or CEL
   KEGG R02115; MetaNetX MNXR107315 Closed in the default model.

5. MAR03542, EC 3.1.1.13
   cholesterol-ester-7-tetrade + H2O -> (7Z)-tetradecenoic acid + cholesterol + H+  (lysosome)
   Genes: LIPA or CEL
   KEGG R02115; MetaNetX MNXR107315 Closed in the default model.

6. MAR03543, EC 3.1.1.13
   cholesterol-ester-5-tetra + H2O -> cholesterol + H+ + physeteric acid  (lysosome)
   Genes: LIPA or CEL
   KEGG R02115; MetaNetX MNXR107315 Closed in the default model.

7. MAR03544, EC 3.1.1.13
   cholesterol-ester-penta + H2O -> cholesterol + H+ + pentadecylic acid  (lysosome)
   Genes: LIPA or CEL
   KEGG R02115; MetaNetX MNXR107315 Closed in the default model.

8. MAR03545, EC 3.1.1.13
   cholesterol-ester-palm + H2O -> cholesterol + H+ + palmitate  (lysosome)
   Genes: LIPA or CEL
   Evidence: PMID 11230747, 8112342
   KEGG R02115; MetaNetX MNXR105445, MNXR107315 Closed in the default model.

9. MAR03546, EC 3.1.1.13
   cholesterol-ester-7-hexa + H2O -> 7-palmitoleic acid + cholesterol + H+  (lysosome)
   Genes: LIPA or CEL
   KEGG R02115; MetaNetX MNXR107315 Closed in the default model.

10. MAR03547, EC 3.1.1.13
   cholesterol-ester-palmn + H2O -> cholesterol + H+ + palmitolate  (lysosome)
   Genes: LIPA or CEL
   KEGG R02115; MetaNetX MNXR105446 Closed in the default model.

11. MAR03548, EC 3.1.1.13
   cholesterol-ester-hepta + H2O -> cholesterol + H+ + margaric acid  (lysosome)
   Genes: LIPA or CEL
   KEGG R02115; MetaNetX MNXR107315 Closed in the default model.

12. MAR03549, EC 3.1.1.13
   cholesterol-ester-10-hepta + H2O -> (10Z)-heptadecenoic acid + cholesterol + H+  (lysosome)
   Genes: LIPA or CEL
   KEGG R02115; MetaNetX MNXR107315 Closed in the default model.

13. MAR03550, EC 3.1.1.13
   cholesterol-ester-9-heptade + H2O -> 9-heptadecylenic acid + cholesterol + H+  (lysosome)
   Genes: LIPA or CEL
   KEGG R02115; MetaNetX MNXR107315 Closed in the default model.

14. MAR03551, EC 3.1.1.13
   cholesterol-ester-stea + H2O -> cholesterol + H+ + stearate  (lysosome)
   Genes: LIPA or CEL
   Evidence: PMID 11230747, 8112342
   KEGG R02115; MetaNetX MNXR107315 Closed in the default model.

15. MAR03552, EC 3.1.1.13
   cholesterol-ester-ol + H2O -> cholesterol + H+ + oleate  (lysosome)
   Genes: LIPA or CEL
   Evidence: PMID 11230747, 8112342
   KEGG R02115; MetaNetX MNXR105447, MNXR107315 Closed in the default model.

16. MAR03553, EC 3.1.1.13
   cholesterol-ester-13-octade + H2O -> (13Z)-octadecenoic acid + cholesterol + H+  (lysosome)
   Genes: LIPA or CEL
   KEGG R02115; MetaNetX MNXR107315 Closed in the default model.

17. MAR03554, EC 3.1.1.13
   cholesterol-ester-cis-vac + H2O -> cholesterol + cis-vaccenic acid + H+  (lysosome)
   Genes: LIPA or CEL
   KEGG R02115; MetaNetX MNXR107315 Closed in the default model.

18. MAR03555, EC 3.1.1.13
   cholesterol-ester-9-octa + H2O -> cholesterol + elaidate + H+  (lysosome)
   Genes: LIPA or CEL
   KEGG R02115; MetaNetX MNXR107315 Closed in the default model.

19. MAR03556, EC 3.1.1.13
   cholesterol-ester-7-octade + H2O -> (7Z)-octadecenoic acid + cholesterol + H+  (lysosome)
   Genes: LIPA or CEL
   KEGG R02115; MetaNetX MNXR107315 Closed in the default model.

20. MAR03557, EC 3.1.1.13
   cholesterol-ester-6,9-octa + H2O -> (6Z,9Z)-octadecadienoic acid + cholesterol + H+  (lysosome)
   Genes: LIPA or CEL
   KEGG R02115; MetaNetX MNXR107315 Closed in the default model.

21. MAR03558, EC 3.1.1.13
   cholesterol-ester-nanode + H2O -> cholesterol + H+ + nonadecylic acid  (lysosome)
   Genes: LIPA or CEL
   KEGG R02115; MetaNetX MNXR107315 Closed in the default model.

22. MAR03559, EC 3.1.1.13
   cholesterol-ester-eico + H2O -> cholesterol + eicosanoate + H+  (lysosome)
   Genes: LIPA or CEL
   KEGG R02115; MetaNetX MNXR107315 Closed in the default model.

23. MAR03560, EC 3.1.1.13
   cholesterol-ester-13-eicose + H2O -> (13Z)-eicosenoic acid + cholesterol + H+  (lysosome)
   Genes: LIPA or CEL
   KEGG R02115; MetaNetX MNXR107315 Closed in the default model.

24. MAR03561, EC 3.1.1.13
   cholesterol-ester-11-eico + H2O -> cholesterol + cis-gondoic acid + H+  (lysosome)
   Genes: LIPA or CEL
   KEGG R02115; MetaNetX MNXR107315 Closed in the default model.

25. MAR03562, EC 3.1.1.13
   cholesterol-ester-9-eicose + H2O -> 9-eicosenoic acid + cholesterol + H+  (lysosome)
   Genes: LIPA or CEL
   KEGG R02115; MetaNetX MNXR107315 Closed in the default model.

26. MAR03563, EC 3.1.1.13
   cholesterol-ester-8,11-eico + H2O -> 8,11-eicosadienoic acid + cholesterol + H+  (lysosome)
   Genes: LIPA or CEL
   KEGG R02115; MetaNetX MNXR107315 Closed in the default model.

27. MAR03564, EC 3.1.1.13
   cholesterol-ester-5,8,11-eico + H2O -> cholesterol + H+ + mead acid  (lysosome)
   Genes: LIPA or CEL
   KEGG R02115; MetaNetX MNXR107315 Closed in the default model.

28. MAR03565, EC 3.1.1.13
   cholesterol-ester-heneico + H2O -> cholesterol + H+ + henicosanoic acid  (lysosome)
   Genes: LIPA or CEL
   KEGG R02115; MetaNetX MNXR107315 Closed in the default model.

29. MAR03566, EC 3.1.1.13
   cholesterol-ester-docosa + H2O -> behenic acid + cholesterol + H+  (lysosome)
   Genes: LIPA or CEL
   KEGG R02115; MetaNetX MNXR107315 Closed in the default model.

30. MAR03567, EC 3.1.1.13
   cholesterol-ester-13-docose + H2O -> cholesterol + cis-erucic acid + H+  (lysosome)
   Genes: LIPA or CEL
   KEGG R02115; MetaNetX MNXR107315 Closed in the default model.

31. MAR03568, EC 3.1.1.13
   cholesterol-ester-11-docose + H2O -> cholesterol + cis-cetoleic acid + H+  (lysosome)
   Genes: LIPA or CEL
   KEGG R02115; MetaNetX MNXR107315 Closed in the default model.

32. MAR03569, EC 3.1.1.13
   cholesterol-ester-trico + H2O -> cholesterol + H+ + tricosanoic acid  (lysosome)
   Genes: LIPA or CEL
   KEGG R02115; MetaNetX MNXR107315 Closed in the default model.

33. MAR03570, EC 3.1.1.13
   cholesterol-ester-tetraco + H2O -> cholesterol + H+ + lignocerate  (lysosome)
   Genes: LIPA or CEL
   KEGG R02115; MetaNetX MNXR107315 Closed in the default model.

34. MAR03571, EC 3.1.1.13
   cholesterol-ester-15-tetra + H2O -> cholesterol + H+ + nervonic acid  (lysosome)
   Genes: LIPA or CEL
   KEGG R02115; MetaNetX MNXR107315 Closed in the default model.

35. MAR03572, EC 3.1.1.13
   cholesterol-ester-hexacosa + H2O -> cerotic acid + cholesterol + H+  (lysosome)
   Genes: LIPA or CEL
   KEGG R02115; MetaNetX MNXR107315 Closed in the default model.

36. MAR03573, EC 3.1.1.13
   cholesterol-ester-hexecose + H2O -> cholesterol + H+ + ximenic acid  (lysosome)
   Genes: LIPA or CEL
   KEGG R02115; MetaNetX MNXR107315 Closed in the default model.

37. MAR03574, EC 3.1.1.13
   cholesterol-ester-linolen + H2O -> cholesterol + H+ + linolenate  (lysosome)
   Genes: LIPA or CEL
   KEGG R02115; MetaNetX MNXR107315 Closed in the default model.

38. MAR03575, EC 3.1.1.13
   cholesterol-ester-6,9,12,15-octa + H2O -> cholesterol + H+ + stearidonic acid  (lysosome)
   Genes: LIPA or CEL
   KEGG R02115; MetaNetX MNXR107315 Closed in the default model.

39. MAR03576, EC 3.1.1.13
   cholesterol-ester-8,11,14,17-eico + H2O -> cholesterol + H+ + omega-3-arachidonic acid  (lysosome)
   Genes: LIPA or CEL
   KEGG R02115; MetaNetX MNXR107315 Closed in the default model.

40. MAR03577, EC 3.1.1.13
   cholesterol-ester-5,8,11,14,17-eico + H2O -> cholesterol + EPA + H+  (lysosome)
   Genes: LIPA or CEL
   KEGG R02115; MetaNetX MNXR107315 Closed in the default model.

41. MAR03578, EC 3.1.1.13
   cholesterol-ester-7,10,13,16,19-docosa + H2O -> cholesterol + DPA + H+  (lysosome)
   Genes: LIPA or CEL
   KEGG R02115; MetaNetX MNXR107315 Closed in the default model.

42. MAR03579, EC 3.1.1.13
   cholesterol-ester-9,12,15,18,21-tetra + H2O -> (9Z,12Z,15Z,18Z,21Z)-TPA + cholesterol + H+  (lysosome)
   Genes: LIPA or CEL
   KEGG R02115; MetaNetX MNXR107315 Closed in the default model.

43. MAR03580, EC 3.1.1.13
   cholesterol-ester-6,9,12,15,18,21-tetra + H2O -> (6Z,9Z,12Z,15Z,18Z,21Z)-THA + cholesterol + H+  (lysosome)
   Genes: LIPA or CEL
   KEGG R02115; MetaNetX MNXR107315 Closed in the default model.

44. MAR03581, EC 3.1.1.13
   cholesterol-ester-4,7,10,13,16,19-doco + H2O -> cholesterol + DHA + H+  (lysosome)
   Genes: LIPA or CEL
   KEGG R02115; MetaNetX MNXR107315 Closed in the default model.

45. MAR03582, EC 3.1.1.13
   cholesterol-ester-11,14,17-eico + H2O -> (11Z,14Z,17Z)-eicosatrienoic acid + cholesterol + H+  (lysosome)
   Genes: LIPA or CEL
   KEGG R02115; MetaNetX MNXR107315 Closed in the default model.

46. MAR03583, EC 3.1.1.13
   cholesterol-ester-13,16,19-doco + H2O -> 13,16,19-docosatrienoic acid + cholesterol + H+  (lysosome)
   Genes: LIPA or CEL
   KEGG R02115; MetaNetX MNXR107315 Closed in the default model.

47. MAR03584, EC 3.1.1.13
   cholesterol-ester-10,13,16,19-docosa + H2O -> 10,13,16,19-docosatetraenoic acid + cholesterol + H+  (lysosome)
   Genes: LIPA or CEL
   KEGG R02115; MetaNetX MNXR107315 Closed in the default model.

48. MAR03585, EC 3.1.1.13
   cholesterol-ester-12,15,18,21-tetracosa + H2O -> 12,15,18,21-tetracosatetraenoic acid + cholesterol + H+  (lysosome)
   Genes: LIPA or CEL
   KEGG R02115; MetaNetX MNXR107315 Closed in the default model.

49. MAR03586, EC 3.1.1.13
   cholesterol-ester-lin + H2O -> cholesterol + H+ + linoleate  (lysosome)
   Genes: LIPA or CEL
   Evidence: PMID 11230747, 8112342
   KEGG R02115; MetaNetX MNXR105448, MNXR107315 Closed in the default model.

50. MAR03587, EC 3.1.1.13
   cholesterol-ester-gamma-lin + H2O -> cholesterol + gamma-linolenate + H+  (lysosome)
   Genes: LIPA or CEL
   KEGG R02115; MetaNetX MNXR107315 Closed in the default model.

51. MAR03588, EC 3.1.1.13
   cholesterol-ester-dihomo-gamma + H2O -> cholesterol + dihomo-gamma-linolenate + H+  (lysosome)
   Genes: LIPA or CEL
   KEGG R02115; MetaNetX MNXR107315 Closed in the default model.

52. MAR03589, EC 3.1.1.13
   cholesterol-ester-arach + H2O -> arachidonate + cholesterol + H+  (lysosome)
   Genes: LIPA or CEL
   Evidence: PMID 11230747, 8112342
   KEGG R02115; MetaNetX MNXR105451, MNXR107315 Closed in the default model.

53. MAR03590, EC 3.1.1.13
   cholesterol-ester-7,10,13,16-docosa + H2O -> adrenic acid + cholesterol + H+  (lysosome)
   Genes: LIPA or CEL
   KEGG R02115; MetaNetX MNXR107315 Closed in the default model.

54. MAR03591, EC 3.1.1.13
   cholesterol-ester-9,12,15,18-tetraco + H2O -> (9Z,12Z,15Z,18Z)-TTA + cholesterol + H+  (lysosome)
   Genes: LIPA or CEL
   KEGG R02115; MetaNetX MNXR107315 Closed in the default model.

55. MAR03592, EC 3.1.1.13
   cholesterol-ester-6,9,12,15,18-tetraco + H2O -> (6Z,9Z,12Z,15Z,18Z)-TPA + cholesterol + H+  (lysosome)
   Genes: LIPA or CEL
   KEGG R02115; MetaNetX MNXR107315 Closed in the default model.

56. MAR03593, EC 3.1.1.13
   cholesterol-ester-4,7,10,13,16-docosa + H2O -> (4Z,7Z,10Z,13Z,16Z)-DPA + cholesterol + H+  (lysosome)
   Genes: LIPA or CEL
   KEGG R02115; MetaNetX MNXR107315 Closed in the default model.

57. MAR03594, EC 3.1.1.13
   cholesterol-ester-11,14-eicosa + H2O -> (11Z,14Z)-eicosadienoic acid + cholesterol + H+  (lysosome)
   Genes: LIPA or CEL
   KEGG R02115; MetaNetX MNXR107315 Closed in the default model.

58. MAR03595, EC 3.1.1.13
   cholesterol-ester-13,16-docosa + H2O -> (13Z,16Z)-docosadienoic acid + cholesterol + H+  (lysosome)
   Genes: LIPA or CEL
   KEGG R02115; MetaNetX MNXR107315 Closed in the default model.

59. MAR03596, EC 3.1.1.13
   cholesterol-ester-10,13,16-docosa + H2O -> 10,13,16-docosatriynoic acid + cholesterol + H+  (lysosome)
   Genes: LIPA or CEL
   KEGG R02115; MetaNetX MNXR107315 Closed in the default model.

60. MAR03625, EC 2.3.1.26
   cholesterol + lauroyl-CoA -> cholesterol-ester-laur + CoA  (endoplasmic reticulum)
   Genes: SOAT1 or SOAT2
   KEGG R01461; MetaNetX MNXR107008

61. MAR03684, EC 3.1.1.13
   cholesterol-ester-laur + H2O -> cholesterol + H+ + lauric acid  (endoplasmic reticulum)
   Genes: LIPA or CEL
   KEGG R02115; MetaNetX MNXR107315 Closed in the default model.

62. MAR03626, EC 2.3.1.26
   cholesterol + tridecanoyl-CoA -> cholesterol-ester-tridec + CoA  (endoplasmic reticulum)
   Genes: SOAT1 or SOAT2
   KEGG R01461; MetaNetX MNXR107008

63. MAR03685, EC 3.1.1.13
   cholesterol-ester-tridec + H2O -> cholesterol + H+ + tridecylic acid  (endoplasmic reticulum)
   Genes: LIPA or CEL
   KEGG R02115; MetaNetX MNXR107315 Closed in the default model.

64. MAR03627, EC 2.3.1.26
   cholesterol + myristoyl-CoA -> cholesterol-ester-myrist + CoA  (endoplasmic reticulum)
   Genes: SOAT1 or SOAT2
   KEGG R01461; MetaNetX MNXR107008

65. MAR03686, EC 3.1.1.13
   cholesterol-ester-myrist + H2O -> cholesterol + H+ + myristic acid  (endoplasmic reticulum)
   Genes: LIPA or CEL
   KEGG R02115; MetaNetX MNXR107315 Closed in the default model.

66. MAR03628, EC 2.3.1.26
   (9E)-tetradecenoyl-CoA + cholesterol -> cholesterol-ester-9-tetrade + CoA  (endoplasmic reticulum)
   Genes: SOAT1 or SOAT2
   KEGG R01461; MetaNetX MNXR107008

67. MAR03687, EC 3.1.1.13
   cholesterol-ester-9-tetrade + H2O -> (9E)-tetradecenoic acid + cholesterol + H+  (endoplasmic reticulum)
   Genes: LIPA or CEL
   KEGG R02115; MetaNetX MNXR107315 Closed in the default model.

68. MAR03629, EC 2.3.1.26
   (7Z)-tetradecenoyl-CoA + cholesterol -> cholesterol-ester-7-tetrade + CoA  (endoplasmic reticulum)
   Genes: SOAT1 or SOAT2
   KEGG R01461; MetaNetX MNXR107008

69. MAR03688, EC 3.1.1.13
   cholesterol-ester-7-tetrade + H2O -> (7Z)-tetradecenoic acid + cholesterol + H+  (endoplasmic reticulum)
   Genes: LIPA or CEL
   KEGG R02115; MetaNetX MNXR107315 Closed in the default model.

70. MAR03630, EC 2.3.1.26
   5-tetradecenoyl-CoA + cholesterol -> cholesterol-ester-5-tetra + CoA  (endoplasmic reticulum)
   Genes: SOAT1 or SOAT2
   KEGG R01461; MetaNetX MNXR107008

71. MAR03689, EC 3.1.1.13
   cholesterol-ester-5-tetra + H2O -> cholesterol + H+ + physeteric acid  (endoplasmic reticulum)
   Genes: LIPA or CEL
   KEGG R02115; MetaNetX MNXR107315 Closed in the default model.

72. MAR03631, EC 2.3.1.26
   cholesterol + pentadecanoyl-CoA -> cholesterol-ester-penta + CoA  (endoplasmic reticulum)
   Genes: SOAT1 or SOAT2
   KEGG R01461; MetaNetX MNXR107008

73. MAR03690, EC 3.1.1.13
   cholesterol-ester-penta + H2O -> cholesterol + H+ + pentadecylic acid  (endoplasmic reticulum)
   Genes: LIPA or CEL
   KEGG R02115; MetaNetX MNXR107315 Closed in the default model.

74. MAR03632, EC 2.3.1.26
   cholesterol + palmitoyl-CoA -> cholesterol-ester-palm + CoA  (endoplasmic reticulum)
   Genes: SOAT1 or SOAT2
   Evidence: PMID 2760547, 7822296, 9242919
   KEGG R01461; MetaNetX MNXR105438, MNXR107008

75. MAR03691, EC 3.1.1.13
   cholesterol-ester-palm + H2O -> cholesterol + H+ + palmitate  (endoplasmic reticulum)
   Genes: LIPA or CEL
   Evidence: PMID 11230747, 8112342
   KEGG R02115; MetaNetX MNXR105445, MNXR107315 Closed in the default model.

76. MAR03633, EC 2.3.1.26
   7-hexadecenoyl-CoA + cholesterol -> cholesterol-ester-7-hexa + CoA  (endoplasmic reticulum)
   Genes: SOAT1 or SOAT2
   KEGG R01461; MetaNetX MNXR107008

77. MAR03692, EC 3.1.1.13
   cholesterol-ester-7-hexa + H2O -> 7-palmitoleic acid + cholesterol + H+  (endoplasmic reticulum)
   Genes: LIPA or CEL
   KEGG R02115; MetaNetX MNXR107315 Closed in the default model.

78. MAR03634, EC 2.3.1.26
   cholesterol + palmitoleoyl-CoA -> cholesterol-ester-palmn + CoA  (endoplasmic reticulum)
   Genes: SOAT1 or SOAT2
   Evidence: PMID 2760547, 7822296, 9242919
   KEGG R01461; MetaNetX MNXR105439, MNXR107008

79. MAR03693, EC 3.1.1.13
   cholesterol-ester-palmn + H2O -> cholesterol + H+ + palmitolate  (endoplasmic reticulum)
   Genes: LIPA or CEL
   Evidence: PMID 11230747, 8112342
   KEGG R02115; MetaNetX MNXR105446, MNXR107315 Closed in the default model.

80. MAR03635, EC 2.3.1.26
   cholesterol + heptadecanoyl-CoA -> cholesterol-ester-hepta + CoA  (endoplasmic reticulum)
   Genes: SOAT1 or SOAT2
   KEGG R01461; MetaNetX MNXR107008

81. MAR03694, EC 3.1.1.13
   cholesterol-ester-hepta + H2O -> cholesterol + H+ + margaric acid  (endoplasmic reticulum)
   Genes: LIPA or CEL
   KEGG R02115; MetaNetX MNXR107315 Closed in the default model.

82. MAR03636, EC 2.3.1.26
   (10Z)-heptadecenoyl-CoA + cholesterol -> cholesterol-ester-10-hepta + CoA  (endoplasmic reticulum)
   Genes: SOAT1 or SOAT2
   KEGG R01461; MetaNetX MNXR107008

83. MAR03695, EC 3.1.1.13
   cholesterol-ester-10-hepta + H2O -> (10Z)-heptadecenoic acid + cholesterol + H+  (endoplasmic reticulum)
   Genes: LIPA or CEL
   KEGG R02115; MetaNetX MNXR107315 Closed in the default model.

84. MAR03637, EC 2.3.1.26
   9-heptadecenoyl-CoA + cholesterol -> cholesterol-ester-9-heptade + CoA  (endoplasmic reticulum)
   Genes: SOAT1 or SOAT2
   KEGG R01461; MetaNetX MNXR107008

85. MAR03696, EC 3.1.1.13
   cholesterol-ester-9-heptade + H2O -> 9-heptadecylenic acid + cholesterol + H+  (endoplasmic reticulum)
   Genes: LIPA or CEL
   KEGG R02115; MetaNetX MNXR107315 Closed in the default model.

86. MAR03638, EC 2.3.1.26
   cholesterol + stearoyl-CoA -> cholesterol-ester-stea + CoA  (endoplasmic reticulum)
   Genes: SOAT1 or SOAT2
   Evidence: PMID 2760547, 7822296, 9242919
   KEGG R01461; MetaNetX MNXR107008

87. MAR03697, EC 3.1.1.13
   cholesterol-ester-stea + H2O -> cholesterol + H+ + stearate  (endoplasmic reticulum)
   Genes: LIPA or CEL
   Evidence: PMID 11230747, 8112342
   KEGG R02115; MetaNetX MNXR107315 Closed in the default model.

88. MAR03639, EC 2.3.1.26
   (13Z)-octadecenoyl-CoA + cholesterol -> cholesterol-ester-13-octade + CoA  (endoplasmic reticulum)
   Genes: SOAT1 or SOAT2
   KEGG R01461; MetaNetX MNXR107008

89. MAR03698, EC 3.1.1.13
   cholesterol-ester-13-octade + H2O -> (13Z)-octadecenoic acid + cholesterol + H+  (endoplasmic reticulum)
   Genes: LIPA or CEL
   KEGG R02115; MetaNetX MNXR107315 Closed in the default model.

90. MAR03640, EC 2.3.1.26
   cholesterol + cis-vaccenoyl-CoA -> cholesterol-ester-cis-vac + CoA  (endoplasmic reticulum)
   Genes: SOAT1 or SOAT2
   KEGG R01461; MetaNetX MNXR107008

91. MAR03699, EC 3.1.1.13
   cholesterol-ester-cis-vac + H2O -> cholesterol + cis-vaccenic acid + H+  (endoplasmic reticulum)
   Genes: LIPA or CEL
   KEGG R02115; MetaNetX MNXR107315 Closed in the default model.

92. MAR03641, EC 2.3.1.26
   cholesterol + oleoyl-CoA -> cholesterol-ester-ol + CoA  (endoplasmic reticulum)
   Genes: SOAT1 or SOAT2
   Evidence: PMID 2760547, 7822296, 9242919
   KEGG R01461; MetaNetX MNXR105440, MNXR107008

93. MAR03700, EC 3.1.1.13
   cholesterol-ester-ol + H2O -> cholesterol + H+ + oleate  (endoplasmic reticulum)
   Genes: LIPA or CEL
   Evidence: PMID 11230747, 8112342
   KEGG R02115; MetaNetX MNXR105447, MNXR107315 Closed in the default model.

94. MAR03642, EC 2.3.1.26
   (9E)-octadecenoyl-CoA + cholesterol -> cholesterol-ester-9-octa + CoA  (endoplasmic reticulum)
   Genes: SOAT1 or SOAT2
   KEGG R01461; MetaNetX MNXR107008

95. MAR03701, EC 3.1.1.13
   cholesterol-ester-9-octa + H2O -> cholesterol + elaidate + H+  (endoplasmic reticulum)
   Genes: LIPA or CEL
   KEGG R02115; MetaNetX MNXR107315 Closed in the default model.

96. MAR03643, EC 2.3.1.26
   (7Z)-octadecenoyl-CoA + cholesterol -> cholesterol-ester-7-octade + CoA  (endoplasmic reticulum)
   Genes: SOAT1 or SOAT2
   KEGG R01461; MetaNetX MNXR107008

97. MAR03644, EC 2.3.1.26
   (6Z,9Z)-octadecadienoyl-CoA + cholesterol -> cholesterol-ester-6,9-octa + CoA  (endoplasmic reticulum)
   Genes: SOAT1 or SOAT2
   KEGG R01461; MetaNetX MNXR107008

98. MAR03703, EC 3.1.1.13
   cholesterol-ester-6,9-octa + H2O -> (6Z,9Z)-octadecadienoic acid + cholesterol + H+  (endoplasmic reticulum)
   Genes: LIPA or CEL
   KEGG R02115; MetaNetX MNXR107315 Closed in the default model.

99. MAR03645, EC 2.3.1.26
   cholesterol + nonadecanoyl-CoA -> cholesterol-ester-nanode + CoA  (endoplasmic reticulum)
   Genes: SOAT1 or SOAT2
   KEGG R01461; MetaNetX MNXR107008

100. MAR03704, EC 3.1.1.13
   cholesterol-ester-nanode + H2O -> cholesterol + H+ + nonadecylic acid  (endoplasmic reticulum)
   Genes: LIPA or CEL
   KEGG R02115; MetaNetX MNXR107315 Closed in the default model.

101. MAR03646, EC 2.3.1.26
   cholesterol + eicosanoyl-CoA -> cholesterol-ester-eico + CoA  (endoplasmic reticulum)
   Genes: SOAT1 or SOAT2
   KEGG R01461; MetaNetX MNXR107008

102. MAR03705, EC 3.1.1.13
   cholesterol-ester-eico + H2O -> cholesterol + eicosanoate + H+  (endoplasmic reticulum)
   Genes: LIPA or CEL
   KEGG R02115; MetaNetX MNXR107315 Closed in the default model.

103. MAR03647, EC 2.3.1.26
   (13Z)-eicosenoyl-CoA + cholesterol -> cholesterol-ester-13-eicose + CoA  (endoplasmic reticulum)
   Genes: SOAT1 or SOAT2
   KEGG R01461; MetaNetX MNXR107008

104. MAR03706, EC 3.1.1.13
   cholesterol-ester-13-eicose + H2O -> (13Z)-eicosenoic acid + cholesterol + H+  (endoplasmic reticulum)
   Genes: LIPA or CEL
   KEGG R02115; MetaNetX MNXR107315 Closed in the default model.

105. MAR03648, EC 2.3.1.26
   (11Z)-eicosenoyl-CoA + cholesterol -> cholesterol-ester-11-eico + CoA  (endoplasmic reticulum)
   Genes: SOAT1 or SOAT2
   KEGG R01461; MetaNetX MNXR107008

106. MAR03707, EC 3.1.1.13
   cholesterol-ester-11-eico + H2O -> cholesterol + cis-gondoic acid + H+  (endoplasmic reticulum)
   Genes: LIPA or CEL
   KEGG R02115; MetaNetX MNXR107315 Closed in the default model.

107. MAR03649, EC 2.3.1.26
   9-eicosenoyl-CoA + cholesterol -> cholesterol-ester-9-eicose + CoA  (endoplasmic reticulum)
   Genes: SOAT1 or SOAT2
   KEGG R01461; MetaNetX MNXR107008

108. MAR03708, EC 3.1.1.13
   cholesterol-ester-9-eicose + H2O -> 9-eicosenoic acid + cholesterol + H+  (endoplasmic reticulum)
   Genes: LIPA or CEL
   KEGG R02115; MetaNetX MNXR107315 Closed in the default model.

109. MAR03650, EC 2.3.1.26
   (8Z,11Z)-eicosadienoyl-CoA + cholesterol -> cholesterol-ester-8,11-eico + CoA  (endoplasmic reticulum)
   Genes: SOAT1 or SOAT2
   KEGG R01461; MetaNetX MNXR107008

110. MAR03709, EC 3.1.1.13
   cholesterol-ester-8,11-eico + H2O -> 8,11-eicosadienoic acid + cholesterol + H+  (endoplasmic reticulum)
   Genes: LIPA or CEL
   KEGG R02115; MetaNetX MNXR107315 Closed in the default model.

111. MAR03651, EC 2.3.1.26
   (5Z,8Z,11Z)-eicosatrienoyl-CoA + cholesterol -> cholesterol-ester-5,8,11-eico + CoA  (endoplasmic reticulum)
   Genes: SOAT1 or SOAT2
   KEGG R01461; MetaNetX MNXR107008

112. MAR03710, EC 3.1.1.13
   cholesterol-ester-5,8,11-eico + H2O -> cholesterol + H+ + mead acid  (endoplasmic reticulum)
   Genes: LIPA or CEL
   KEGG R02115; MetaNetX MNXR107315 Closed in the default model.

113. MAR03652, EC 2.3.1.26
   cholesterol + heneicosanoyl-CoA -> cholesterol-ester-heneico + CoA  (endoplasmic reticulum)
   Genes: SOAT1 or SOAT2
   KEGG R01461; MetaNetX MNXR107008

114. MAR03711, EC 3.1.1.13
   cholesterol-ester-heneico + H2O -> cholesterol + H+ + henicosanoic acid  (endoplasmic reticulum)
   Genes: LIPA or CEL
   KEGG R02115; MetaNetX MNXR107315 Closed in the default model.

115. MAR03653, EC 2.3.1.26
   cholesterol + docosanoyl-CoA -> cholesterol-ester-docosa + CoA  (endoplasmic reticulum)
   Genes: SOAT1 or SOAT2
   KEGG R01461; MetaNetX MNXR107008

116. MAR03712, EC 3.1.1.13
   cholesterol-ester-docosa + H2O -> behenic acid + cholesterol + H+  (endoplasmic reticulum)
   Genes: LIPA or CEL
   KEGG R02115; MetaNetX MNXR107315 Closed in the default model.

117. MAR03654, EC 2.3.1.26
   (13Z)-docosenoyl-CoA + cholesterol -> cholesterol-ester-13-docose + CoA  (endoplasmic reticulum)
   Genes: SOAT1 or SOAT2
   KEGG R01461; MetaNetX MNXR107008

118. MAR03713, EC 3.1.1.13
   cholesterol-ester-13-docose + H2O -> cholesterol + cis-erucic acid + H+  (endoplasmic reticulum)
   Genes: LIPA or CEL
   KEGG R02115; MetaNetX MNXR107315 Closed in the default model.

119. MAR03655, EC 2.3.1.26
   (11Z)-docosenoyl-CoA + cholesterol -> cholesterol-ester-11-docose + CoA  (endoplasmic reticulum)
   Genes: SOAT1 or SOAT2
   KEGG R01461; MetaNetX MNXR107008

120. MAR03714, EC 3.1.1.13
   cholesterol-ester-11-docose + H2O -> cholesterol + cis-cetoleic acid + H+  (endoplasmic reticulum)
   Genes: LIPA or CEL
   KEGG R02115; MetaNetX MNXR107315 Closed in the default model.

121. MAR03656, EC 2.3.1.26
   cholesterol + tricosanoyl-CoA -> cholesterol-ester-trico + CoA  (endoplasmic reticulum)
   Genes: SOAT1 or SOAT2
   KEGG R01461; MetaNetX MNXR107008

122. MAR03715, EC 3.1.1.13
   cholesterol-ester-trico + H2O -> cholesterol + H+ + tricosanoic acid  (endoplasmic reticulum)
   Genes: LIPA or CEL
   KEGG R02115; MetaNetX MNXR107315 Closed in the default model.

123. MAR03657, EC 2.3.1.26
   cholesterol + tetracosanoyl-CoA -> cholesterol-ester-tetraco + CoA  (endoplasmic reticulum)
   Genes: SOAT1 or SOAT2
   KEGG R01461; MetaNetX MNXR107008

124. MAR03716, EC 3.1.1.13
   cholesterol-ester-tetraco + H2O -> cholesterol + H+ + lignocerate  (endoplasmic reticulum)
   Genes: LIPA or CEL
   KEGG R02115; MetaNetX MNXR107315 Closed in the default model.

125. MAR03658, EC 2.3.1.26
   (15Z)-tetracosenoyl-CoA + cholesterol -> cholesterol-ester-15-tetra + CoA  (endoplasmic reticulum)
   Genes: SOAT1 or SOAT2
   KEGG R01461; MetaNetX MNXR107008

126. MAR03717, EC 3.1.1.13
   cholesterol-ester-15-tetra + H2O -> cholesterol + H+ + nervonic acid  (endoplasmic reticulum)
   Genes: LIPA or CEL
   KEGG R02115; MetaNetX MNXR107315 Closed in the default model.

127. MAR03659, EC 2.3.1.26
   cholesterol + hexacosanoyl-CoA -> cholesterol-ester-hexacosa + CoA  (endoplasmic reticulum)
   Genes: SOAT1 or SOAT2
   KEGG R01461; MetaNetX MNXR107008

128. MAR03718, EC 3.1.1.13
   cholesterol-ester-hexacosa + H2O -> cerotic acid + cholesterol + H+  (endoplasmic reticulum)
   Genes: LIPA or CEL
   KEGG R02115; MetaNetX MNXR107315 Closed in the default model.

129. MAR03660, EC 2.3.1.26
   cholesterol + hexacosenoyl-CoA -> cholesterol-ester-hexecose + CoA  (endoplasmic reticulum)
   Genes: SOAT1 or SOAT2
   KEGG R01461; MetaNetX MNXR107008

130. MAR03719, EC 3.1.1.13
   cholesterol-ester-hexecose + H2O -> cholesterol + H+ + ximenic acid  (endoplasmic reticulum)
   Genes: LIPA or CEL
   KEGG R02115; MetaNetX MNXR107315 Closed in the default model.

131. MAR03661, EC 2.3.1.26
   cholesterol + linolenoyl-CoA -> cholesterol-ester-linolen + CoA  (endoplasmic reticulum)
   Genes: SOAT1 or SOAT2
   Evidence: PMID 2760547, 7822296, 9242919
   KEGG R01461; MetaNetX MNXR105442, MNXR107008

132. MAR03720, EC 3.1.1.13
   cholesterol-ester-linolen + H2O -> cholesterol + H+ + linolenate  (endoplasmic reticulum)
   Genes: LIPA or CEL
   Evidence: PMID 11230747, 8112342
   KEGG R02115; MetaNetX MNXR105449, MNXR107315 Closed in the default model.

133. MAR03662, EC 2.3.1.26
   (6Z,9Z,12Z,15Z)-octadecatetraenoyl-CoA + cholesterol -> cholesterol-ester-6,9,12,15-octa + CoA  (endoplasmic reticulum)
   Genes: SOAT1 or SOAT2
   KEGG R01461; MetaNetX MNXR107008

134. MAR03721, EC 3.1.1.13
   cholesterol-ester-6,9,12,15-octa + H2O -> cholesterol + H+ + stearidonic acid  (endoplasmic reticulum)
   Genes: LIPA or CEL
   KEGG R02115; MetaNetX MNXR107315 Closed in the default model.

135. MAR03663, EC 2.3.1.26
   (8Z,11Z,14Z,17Z)-eicosatetraenoyl-CoA + cholesterol -> cholesterol-ester-8,11,14,17-eico + CoA  (endoplasmic reticulum)
   Genes: SOAT1 or SOAT2
   KEGG R01461; MetaNetX MNXR107008

136. MAR03722, EC 3.1.1.13
   cholesterol-ester-8,11,14,17-eico + H2O -> cholesterol + H+ + omega-3-arachidonic acid  (endoplasmic reticulum)
   Genes: LIPA or CEL
   KEGG R02115; MetaNetX MNXR107315 Closed in the default model.

137. MAR03664, EC 2.3.1.26
   (5Z,8Z,11Z,14Z,17Z)-eicosapentaenoyl-CoA + cholesterol -> cholesterol-ester-5,8,11,14,17-eico + CoA  (endoplasmic reticulum)
   Genes: SOAT1 or SOAT2
   KEGG R01461; MetaNetX MNXR107008

138. MAR03723, EC 3.1.1.13
   cholesterol-ester-5,8,11,14,17-eico + H2O -> cholesterol + EPA + H+  (endoplasmic reticulum)
   Genes: LIPA or CEL
   KEGG R02115; MetaNetX MNXR107315 Closed in the default model.

139. MAR03665, EC 2.3.1.26
   (7Z,10Z,13Z,16Z,19Z)-docosapentaenoyl-CoA + cholesterol -> cholesterol-ester-7,10,13,16,19-docosa + CoA  (endoplasmic reticulum)
   Genes: SOAT1 or SOAT2
   KEGG R01461; MetaNetX MNXR107008

140. MAR03724, EC 3.1.1.13
   cholesterol-ester-7,10,13,16,19-docosa + H2O -> cholesterol + DPA + H+  (endoplasmic reticulum)
   Genes: LIPA or CEL
   KEGG R02115; MetaNetX MNXR107315 Closed in the default model.

141. MAR03666, EC 2.3.1.26
   (9Z,12Z,15Z,18Z,21Z)-tetracosapentaenoyl-CoA + cholesterol -> cholesterol-ester-9,12,15,18,21-tetra + CoA  (endoplasmic reticulum)
   Genes: SOAT1 or SOAT2
   KEGG R01461; MetaNetX MNXR107008

142. MAR03725, EC 3.1.1.13
   cholesterol-ester-9,12,15,18,21-tetra + H2O -> (9Z,12Z,15Z,18Z,21Z)-TPA + cholesterol + H+  (endoplasmic reticulum)
   Genes: LIPA or CEL
   KEGG R02115; MetaNetX MNXR107315 Closed in the default model.

143. MAR03667, EC 2.3.1.26
   (6Z,9Z,12Z,15Z,18Z,21Z)-tetracosahexaenoyl-CoA + cholesterol -> cholesterol-ester-6,9,12,15,18,21-tetra + CoA  (endoplasmic reticulum)
   Genes: SOAT1 or SOAT2
   KEGG R01461; MetaNetX MNXR107008

144. MAR03726, EC 3.1.1.13
   cholesterol-ester-6,9,12,15,18,21-tetra + H2O -> (6Z,9Z,12Z,15Z,18Z,21Z)-THA + cholesterol + H+  (endoplasmic reticulum)
   Genes: LIPA or CEL
   KEGG R02115; MetaNetX MNXR107315 Closed in the default model.

145. MAR03668, EC 2.3.1.26
   (4Z,7Z,10Z,13Z,16Z,19Z)-docosahexaenoyl-CoA + cholesterol -> cholesterol-ester-4,7,10,13,16,19-doco + CoA  (endoplasmic reticulum)
   Genes: SOAT1 or SOAT2
   KEGG R01461; MetaNetX MNXR107008

146. MAR03727, EC 3.1.1.13
   cholesterol-ester-4,7,10,13,16,19-doco + H2O -> cholesterol + DHA + H+  (endoplasmic reticulum)
   Genes: LIPA or CEL
   KEGG R02115; MetaNetX MNXR107315 Closed in the default model.

147. MAR03669, EC 2.3.1.26
   (11Z,14Z,17Z)-eicosatrienoyl-CoA + cholesterol -> cholesterol-ester-11,14,17-eico + CoA  (endoplasmic reticulum)
   Genes: SOAT1 or SOAT2
   KEGG R01461; MetaNetX MNXR107008

148. MAR03728, EC 3.1.1.13
   cholesterol-ester-11,14,17-eico + H2O -> (11Z,14Z,17Z)-eicosatrienoic acid + cholesterol + H+  (endoplasmic reticulum)
   Genes: LIPA or CEL
   KEGG R02115; MetaNetX MNXR107315 Closed in the default model.

149. MAR03670, EC 2.3.1.26
   13,16,19-docosatrienoyl-CoA + cholesterol -> cholesterol-ester-13,16,19-doco + CoA  (endoplasmic reticulum)
   Genes: SOAT1 or SOAT2
   KEGG R01461; MetaNetX MNXR107008

150. MAR03729, EC 3.1.1.13
   cholesterol-ester-13,16,19-doco + H2O -> 13,16,19-docosatrienoic acid + cholesterol + H+  (endoplasmic reticulum)
   Genes: LIPA or CEL
   KEGG R02115; MetaNetX MNXR107315 Closed in the default model.

151. MAR03671, EC 2.3.1.26
   10,13,16,19-docosatetraenoyl-CoA + cholesterol -> cholesterol-ester-10,13,16,19-docosa + CoA  (endoplasmic reticulum)
   Genes: SOAT1 or SOAT2
   KEGG R01461; MetaNetX MNXR107008

152. MAR03672, EC 2.3.1.26
   12,15,18,21-tetracosatetraenoyl-CoA + cholesterol -> cholesterol-ester-12,15,18,21-tetracosa + CoA  (endoplasmic reticulum)
   Genes: SOAT1 or SOAT2
   KEGG R01461; MetaNetX MNXR107008

153. MAR03673, EC 2.3.1.26
   cholesterol + linoleoyl-CoA -> cholesterol-ester-lin + CoA  (endoplasmic reticulum)
   Genes: SOAT1 or SOAT2
   Evidence: PMID 2760547, 7822296, 9242919
   KEGG R01461; MetaNetX MNXR105441, MNXR107008

154. MAR03732, EC 3.1.1.13
   cholesterol-ester-lin + H2O -> cholesterol + H+ + linoleate  (endoplasmic reticulum)
   Genes: LIPA or CEL
   Evidence: PMID 11230747, 8112342
   KEGG R02115; MetaNetX MNXR105448, MNXR107315 Closed in the default model.

155. MAR03674, EC 2.3.1.26
   cholesterol + gamma-linolenoyl-CoA -> cholesterol-ester-gamma-lin + CoA  (endoplasmic reticulum)
   Genes: SOAT1 or SOAT2
   Evidence: PMID 2760547, 7822296, 9242919
   KEGG R01461; MetaNetX MNXR105443, MNXR107008

156. MAR03733, EC 3.1.1.13
   cholesterol-ester-gamma-lin + H2O -> cholesterol + gamma-linolenate + H+  (endoplasmic reticulum)
   Genes: LIPA or CEL
   Evidence: PMID 11230747, 8112342
   KEGG R02115; MetaNetX MNXR105450, MNXR107315 Closed in the default model.

157. MAR03675, EC 2.3.1.26
   cholesterol + dihomo-gamma-linolenoyl-CoA -> cholesterol-ester-dihomo-gamma + CoA  (endoplasmic reticulum)
   Genes: SOAT1 or SOAT2
   KEGG R01461; MetaNetX MNXR107008

158. MAR03734, EC 3.1.1.13
   cholesterol-ester-dihomo-gamma + H2O -> cholesterol + dihomo-gamma-linolenate + H+  (endoplasmic reticulum)
   Genes: LIPA or CEL
   KEGG R02115; MetaNetX MNXR107315 Closed in the default model.

159. MAR03676, EC 2.3.1.26
   arachidonyl-CoA + cholesterol -> cholesterol-ester-arach + CoA  (endoplasmic reticulum)
   Genes: SOAT1 or SOAT2
   Evidence: PMID 2760547, 7822296, 9242919
   KEGG R01461; MetaNetX MNXR105444, MNXR107008

160. MAR03735, EC 3.1.1.13
   cholesterol-ester-arach + H2O -> arachidonate + cholesterol + H+  (endoplasmic reticulum)
   Genes: LIPA or CEL
   Evidence: PMID 11230747, 8112342
   KEGG R02115; MetaNetX MNXR105451, MNXR107315 Closed in the default model.

161. MAR03677, EC 2.3.1.26
   (7Z,10Z,13Z,16Z)-docosatetraenoyl-CoA + cholesterol -> cholesterol-ester-7,10,13,16-docosa + CoA  (endoplasmic reticulum)
   Genes: SOAT1 or SOAT2
   KEGG R01461; MetaNetX MNXR107008

162. MAR03736, EC 3.1.1.13
   cholesterol-ester-7,10,13,16-docosa + H2O -> adrenic acid + cholesterol + H+  (endoplasmic reticulum)
   Genes: LIPA or CEL
   KEGG R02115; MetaNetX MNXR107315 Closed in the default model.

163. MAR03678, EC 2.3.1.26
   (9Z,12Z,15Z,18Z)-tetracosatetraenoyl-CoA + cholesterol -> cholesterol-ester-9,12,15,18-tetraco + CoA  (endoplasmic reticulum)
   Genes: SOAT1 or SOAT2
   KEGG R01461; MetaNetX MNXR107008

164. MAR03737, EC 3.1.1.13
   cholesterol-ester-9,12,15,18-tetraco + H2O -> (9Z,12Z,15Z,18Z)-TTA + cholesterol + H+  (endoplasmic reticulum)
   Genes: LIPA or CEL
   KEGG R02115; MetaNetX MNXR107315 Closed in the default model.

165. MAR03679, EC 2.3.1.26
   (6Z,9Z,12Z,15Z,18Z)-tetracosapentaenoyl-CoA + cholesterol -> cholesterol-ester-6,9,12,15,18-tetraco + CoA  (endoplasmic reticulum)
   Genes: SOAT1 or SOAT2
   KEGG R01461; MetaNetX MNXR107008

166. MAR03738, EC 3.1.1.13
   cholesterol-ester-6,9,12,15,18-tetraco + H2O -> (6Z,9Z,12Z,15Z,18Z)-TPA + cholesterol + H+  (endoplasmic reticulum)
   Genes: LIPA or CEL
   KEGG R02115; MetaNetX MNXR107315 Closed in the default model.

167. MAR03680, EC 2.3.1.26
   (4Z,7Z,10Z,13Z,16Z)-docosapentaenoyl-CoA + cholesterol -> cholesterol-ester-4,7,10,13,16-docosa + CoA  (endoplasmic reticulum)
   Genes: SOAT1 or SOAT2
   KEGG R01461; MetaNetX MNXR107008

168. MAR03739, EC 3.1.1.13
   cholesterol-ester-4,7,10,13,16-docosa + H2O -> (4Z,7Z,10Z,13Z,16Z)-DPA + cholesterol + H+  (endoplasmic reticulum)
   Genes: LIPA or CEL
   KEGG R02115; MetaNetX MNXR107315 Closed in the default model.

169. MAR03681, EC 2.3.1.26
   (11Z,14Z)-eicosadienoyl-CoA + cholesterol -> cholesterol-ester-11,14-eicosa + CoA  (endoplasmic reticulum)
   Genes: SOAT1 or SOAT2
   KEGG R01461; MetaNetX MNXR107008

170. MAR03740, EC 3.1.1.13
   cholesterol-ester-11,14-eicosa + H2O -> (11Z,14Z)-eicosadienoic acid + cholesterol + H+  (endoplasmic reticulum)
   Genes: LIPA or CEL
   KEGG R02115; MetaNetX MNXR107315 Closed in the default model.

171. MAR03682, EC 2.3.1.26
   (13Z,16Z)-docosadienoyl-CoA + cholesterol -> cholesterol-ester-13,16-docosa + CoA  (endoplasmic reticulum)
   Genes: SOAT1 or SOAT2
   KEGG R01461; MetaNetX MNXR107008

172. MAR03741, EC 3.1.1.13
   cholesterol-ester-13,16-docosa + H2O -> (13Z,16Z)-docosadienoic acid + cholesterol + H+  (endoplasmic reticulum)
   Genes: LIPA or CEL
   KEGG R02115; MetaNetX MNXR107315 Closed in the default model.

173. MAR03683, EC 2.3.1.26
   10,13,16-docosatrienoyl-CoA + cholesterol -> cholesterol-ester-10,13,16-docosa + CoA  (endoplasmic reticulum)
   Genes: SOAT1 or SOAT2
   KEGG R01461; MetaNetX MNXR107008